One subsystem of 33036.0 (lanl/friendlyNets), a genome-scale metabolic model of Anaerococcus tetradius: 6 reactions and 4 genes.
The model file names no subsystems; reactions are grouped by the subsystem or pathway that their identifiers have in BiGG, VMH, KEGG or MetaCyc, so a group may be only a fragment of its pathway.

reaction | equation | compartment | EC | gene rule | PMID
UDP-glucose:NAD+ 6-oxidoreductase | 2 NAD + UDP-glucose + H2O <=> 2 NADH + UDPglucuronate + 3 H+ | cytosol | 1.1.1.22 | WP_060929369.1 | -
D-Galacturonate aldose-ketose-isomerase | D-Galacturonate <=> D-Tagaturonate | cytosol | 5.3.1.12 | WP_231723841.1 | -
D-Galacturonate aldose-ketose-isomerase | galacturonate <=> D-Tagaturonate | cytosol | 5.3.1.12 | WP_231723841.1 | -
D-Mannonate:NAD+ 5-oxidoreductase | D-Mannonate + NAD <=> D-Fructuronate + NADH + H+ | cytosol | 1.1.1.57 | WP_060928979.1 | -
D-glucuronate aldose-ketose-isomerase | Glucuronate <=> D-Fructuronate | cytosol | 5.3.1.12 | WP_231723841.1 | -
D-mannonate hydro-lyase | D-Mannonate => H2O + 2-keto-3-deoxygluconate | cytosol | 4.2.1.8 | WP_231723840.1 | -

Genes: WP_060929369.1, WP_231723841.1, WP_060928979.1, WP_231723840.1

Subsystem: Pentose and glucuronate interconversions